Reactions with no subsystem in an organism or community that the file does not name
Subsystem of Btheta_base (Unsaif/metabolic_modelling_advancements), a genome-scale metabolic model of an organism or community that the file does not name. It holds 13 reactions and 9 genes.

- H+ + NADH + Ammonium + Pyruvate => L-Alanine + H2O + NAD+ in the cytosol. L-alanine dehydrogenase (EC 1.4.1.1), encoded by NP_810467.1.
- 0.000215957 10-Formyltetrahydrofolate + 0.497466 L-Alanine + 0.000215957 S-Adenosyl-L-methionine + 0.286451 L-Arginine + 0.233442 L-Asparagine + 0.233442 L-Aspartate + 52.4155 ATP + 0.00504062 Calcium + 0.00504062 Chloride + 0.000557809 CoA + 9.68419e-05 Co2+ + 0.129292 CTP + 0.000686609 Cu2+ + 0.0886878 L-Cysteine + 0.0253397 DATP + 0.0261638 DCTP + 0.0261638 DGTP + 0.0253397 DTTP + 0.000215957 FAD + 0.00650293 Fe2+ + 0.00756142 Fe3+ + 0.254849 L-Glutamine + 0.254849 L-Glutamate + 0.59329 Glycine + 0.208303 GTP + 47.0666 H2O + 0.0917461 L-Histidine + 0.281354 L-Isoleucine + 0.189029 Potassium + 0.436303 L-Leucine + 0.332324 L-Lysine + 0.148832 L-Methionine + 0.00840103 Magnesium + 0.000215957 5,10-Methylenetetrahydrofolate + 0.000669178 Mn2+ + 9.68419e-05 Menaquinol 8 + 0.00177318 NAD+ + 0.000432883 NADP+ + 0.179414 L-Phenylalanine + 0.214074 L-Proline + 0.000215957 Pyridoxal 5'-phosphate + 0.000215957 Riboflavin + 0.208977 L-Serine + 0.004201 Sulfate + 0.000215957 5,6,7,8-Tetrahydrofolate + 0.000215957 Thiamine diphosphate + 0.245675 L-Threonine + 0.0550478 L-Tryptophan + 0.133541 L-Tyrosine + 0.0968419 Undecaprenyl-diphospho-N-acetylmuramoyl-(N-acetylglucosamine)-L-ala-D-glu-meso-2,6-diaminopimeloyl-D-ala-D-ala + 0.139553 UTP + 0.409798 L-Valine + 0.000330231 Zinc => 52.2462 ADP + 52.2462 H+ + 52.242 Phosphate + 0.749462 Diphosphate in the cytosol. Biomass reaction, no gene assigned.
- Oxidized glutathione + 2 H2O <=> 2 Reduced glutathione + Hydrogen peroxide in the extracellular space. Glutathione peroxidase, encoded by NP_812882.1.
- 5-Formamido-1-(5-phospho-D-ribosyl)imidazole-4-carboxamide => H2O + IMP in the cytosol. IMP cyclohydrolase (EC 3.5.4.10), encoded by NP_812723.1.
- (S)-2-Acetolactate + H+ + NADPH => (R)-2,3-Dihydroxy-3-methylbutanoate + NADP+ in the cytosol. Acetohydroxy acid isomeroreductase (EC 1.1.1.86), no gene assigned.
- Nicotinate D-ribonucleotide + Diphosphate <=> H+ + Nicotinate + 5-Phospho-alpha-D-ribose 1-diphosphate in the cytosol. Nicotinate phosphoribosyltransferase, no gene assigned.
- 3-Phospho-D-glyceroyl phosphate + ADP <=> 3-Phospho-D-glycerate + ATP in the cytosol. Phosphoglycerate kinase, encoded by NP_810585.1.
- 3-Phospho-D-glycerate <=> D-Glycerate 2-phosphate in the cytosol. Phosphoglycerate mutase (EC 5.4.2.12), encoded by NP_812331.1.
- D-Fructose => D-Glucose in the cytosol. Xylose isomerase (EC 5.3.1.5), encoded by NP_809706.1.
- L-Glutamate + Mercaptopyruvate => 2-Oxoglutarate + L-Cysteine in the cytosol. Cysteine transaminase irreversible (EC 2.6.1.3), no gene assigned.
- LL-2,6-Diaminoheptanedioate + 2-Oxoglutarate => L-Glutamate + H+ + H2O + 2,3,4,5-Tetrahydrodipicolinate in the cytosol. LL-diaminopimelate aminotransferase (EC 2.6.1.83), encoded by NP_809460.1.
- H+ + NADH + 2 NADP+ + Ferredoxin (reduced form 4:2) => NAD+ + 2 NADPH + Ferredoxin (oxidized form 4:2) in the cytosol. Ferredoxin : nadp reductase, encoded by NP_813221.1.
- CoA + Pyruvate + Ferredoxin (oxidized form 4:2) <=> Acetyl-CoA + CO2 + H+ + Ferredoxin (reduced form 4:2) in the cytosol. Pyruvate synthase, encoded by NP_810660.1.